Lysine metabolism in Clostridium sp M62 1
Subsystem of AGORA2 Clostridium sp M62 1, a genome-scale metabolic model of Clostridium sp M62 1, version 2.01. It holds 10 reactions and 14 genes.

1. 4-hydroxy-tetrahydrodipicolinate synthase (4HTHDS)
   L-Aspartate 4-semialdehyde + Pyruvate <=> 4-hydroxy-tetrahydrodipicolinate + Water + proton  (cytosol)
   Genes: 411486.3.2884.peg or 411486.3.3406.peg

2. 4-hydroxy-tetrahydrodipicolinate reductase (4HTHDR)
   4-hydroxy-tetrahydrodipicolinate + proton + Nicotinamide adenine dinucleotide - reduced <=> Water + Nicotinamide adenine dinucleotide + 2,3,4,5-Tetrahydrodipicolinate  (cytosol)
   Genes: 411486.3.2883.peg

3. L,L-diaminopimelate aminotransferase (26DAPLLAT), EC 2.6.1.83
   LL-2,6-Diaminoheptanedioate + 2-Oxoglutarate <=> L-glutamate + Water + proton + 2,3,4,5-Tetrahydrodipicolinate  (cytosol)
   Genes: 411486.3.peg.2522

4. Acetyl-L,L-diaminopimelate aminotransferase (ACEDIPIT), EC 2.6.1.-
   2-Oxoglutarate + N6-Acetyl-LL-2,6-diaminoheptanedioate <=> N Acetyl L 2 amino 6 oxopimelate + L-glutamate  (cytosol)
   Genes: 411486.3.479.peg

5. N-acetyl-L,L-diaminopimelate deacetylase (DAPDA), EC 3.5.1.47
   Water + N6-Acetyl-LL-2,6-diaminoheptanedioate <=> LL-2,6-Diaminoheptanedioate + Acetate  (cytosol)
   Genes: 411486.3.3302_17.peg or 411486.3.3305_17.peg

6. diaminopimelate epimerase (DAPE), EC 5.1.1.7
   LL-2,6-Diaminoheptanedioate <=> meso-2,6-Diaminoheptanedioate  (cytosol)
   Genes: 411486.3.2920.peg

7. dihydrodipicolinate synthase (DHDPS), EC 4.3.3.7
   L-Aspartate 4-semialdehyde + Pyruvate => 2,3-Dihydrodipicolinate + 2 Water + proton  (cytosol)
   Genes: 411486.3.peg.2884 or 411486.3.peg.3406

8. dihydrodipicolinate reductase (NADPH) (DHDPRy), EC 1.3.1.26
   2,3-Dihydrodipicolinate + proton + Nicotinamide adenine dinucleotide phosphate - reduced => Nicotinamide adenine dinucleotide phosphate + 2,3,4,5-Tetrahydrodipicolinate  (cytosol)
   Genes: 411486.3.peg.2883

9. L-2-Amino-6-oxopimelate conversion to 2,3,4,5-Tetrahydrodipicolinate (spontaneous) (L2A6ODs)
   L-2-Amino-6-oxopimelate => Water + proton + 2,3,4,5-Tetrahydrodipicolinate  (cytosol)
   Genes: 411486.3.2522_12.peg

10. lysine decarboxylase (LYSDC), EC 4.1.1.18
   proton + L-lysine => 1,5-Diaminopentane + Carbon dioxide  (cytosol)
   Genes: 411486.3.peg.1859 or 411486.3.peg.3108